A KEGG organism pathway
Organism: Shewanella baltica BA175 (Prokaryotes > Bacteria > other Gammaproteobacteria > Shewanella)
The steps and any description are KEGG's general ones. This genome's genes are matched to them by orthology.

[Genes]
- Sbal175_2315: endonuclease III [K10773; EC 3.2.2.-, 4.2.99.18]
- Sbal175_3300: Uracil-DNA glycosylase [K03648; EC 3.2.2.27]
- Sbal175_1307: A/G-specific adenine glycosylase [K03575; EC 3.2.2.31]
- Sbal175_4252: Formamidopyrimidine-DNA glycosylase [K10563; EC 3.2.2.23, 4.2.99.18]
- Sbal175_1551: DNA repair protein and transcriptional regulator, AraC family [K13529; EC 3.2.2.21]
- Sbal175_0014: DNA-3-methyladenine glycosylase I [K01246; EC 3.2.2.20]
- Sbal175_1633: exodeoxyribonuclease III [K01142; EC 3.1.11.2]
- Sbal175_4274: DNA polymerase I [K02335; EC 2.7.7.7]
- Sbal175_3428: single-stranded-DNA-specific exonuclease RecJ [K07462; EC 3.1.-.-]
- Sbal175_1687: DNA ligase [K01972; EC 6.5.1.2]

This pathway is Base excision repair - Shewanella baltica BA175.
KEGG pathway sbb03410
Class: Genetic Information Processing > Replication and repair
